Pathway: Two-component system - Xanthomonas oryzae pv. oryzae PXO99A
KEGG pathway xop02020
Organism: Xanthomonas oryzae pv. oryzae PXO99A (Prokaryotes > Bacteria > other Gammaproteobacteria > Xanthomonas)
The steps and any description are KEGG's general ones. This genome's genes are matched to them by orthology.
Class: Environmental Information Processing > Signal transduction

Two-component signal transduction systems enable bacteria to sense, respond, and adapt to changes in their environment or in their intracellular state. Each two-component system consists of a sensor protein-histidine kinase (HK) and a response regulator (RR). In the prototypical two-component pathway, the sensor HK phosphorylates its own conserved His residue in response to a signal(s) in the environment. Subsequently, the phosphoryl group of HK is transferred onto a specific Asp residue on the RR. The activated RR can then effect changes in cellular physiology, often by regulating gene expression. Two-component pathways thus often enable cells to sense and respond to stimuli by inducing changes in transcription.

## Interactions and regulation (reference wiring, genes placed by orthology)
Orthophosphate is linked to PXO_02493 [phoR] (relation type not given).
PXO_02493 [phoR] activates phoB by phosphorylation.
phoB induces expression of PXO_01900 [ALP].
Magnesium cation is linked to raxH2 (relation type not given).
raxH2 activates raxR2 by phosphorylation.
raxR2 induces expression of PXO_03490 [phoN].
Polymyxin B is linked to raxH2 (relation type not given).
PXO_02209 [sdiA] activates PXO_01515 [uvrY].
baeS activates PXO_03764 [baeR] by phosphorylation.
PXO_03764 [baeR] represses expression of PXO_03982 [mdtA], PXO_03981 [mdtB] and PXO_03980 [mdtC].
L-Noradrenaline/L-Adrenaline activates PXO_02325 [qseC].
PXO_02325 [qseC] activates PXO_02326 [qseB] by phosphorylation.
PXO_02326 [qseB] induces expression of PXO_01001 [fliC]/PXO_06165 [fliC], fliA and motA.
Potassium cation activates kdpD.
kdpD activates PXO_04383 [kdpE] by phosphorylation.
PXO_04383 [kdpE] induces expression of kdpA, kdpB and kdpC.
PXO_02406 [tctE] activates PXO_02407 [tctD] by phosphorylation.
glnD activates PXO_03567 [glnB]/PXO_03655 [glnB].
PXO_03567 [glnB]/PXO_03655 [glnB] activates PXO_03565 [glnL].
PXO_03565 [glnL] activates ntrC by phosphorylation.
ntrC induces expression of glnA group (glnA, PXO_00464 [glnA], PXO_00463 [glnA], PXO_01963 [glnA]).
Nitrogen is linked to PXO_03565 [glnL] (relation type not given).
PXO_04880 [pilS] activates the complex of PXO_04881 [pilR] + rpoN by phosphorylation.
The complex of PXO_04881 [pilR] + rpoN induces expression of PXO_04886 [pilA]/PXO_04051 [pilA].
L-Noradrenaline/L-Adrenaline is linked to PXO_02325 [qseC] (relation type not given).
The complex of PXO_01605 [pilJ] + pilL + PXO_01604 [pilI] activates pilG and pilH by phosphorylation.
The complex of cheA + PXO_00043 [mcp] group (PXO_00043 [mcp], PXO_00039 [mcp], PXO_00041 [mcp], PXO_00047 [mcp], PXO_04751 [mcp], PXO_00916 [mcp], PXO_01024 [mcp], PXO_00054 [mcp], PXO_06142 [mcp], PXO_00046 [mcp], PXO_00045 [mcp]) + PXO_04752 [cheW]/PXO_00029 [cheW]/PXO_00050 [cheW] activates cheY/PXO_00031 [cheY], PXO_04755 [cheB]/PXO_00057 [cheB]/PXO_03023 [cheBR] and PXO_01014 [cheV]/PXO_06152 [cheV] by phosphorylation.
PXO_04755 [cheB]/PXO_00057 [cheB]/PXO_03023 [cheBR] inhibits PXO_00043 [mcp] group by demethylation.
cheR/PXO_00055 [cheR]/PXO_03023 [cheBR] activates PXO_00043 [mcp] group by methylation.
pilL activates PXO_01608 [chpB] by phosphorylation.
PXO_01608 [chpB] inhibits PXO_01605 [pilJ] by demethylation.
PXO_04139 [algZ] activates PXO_04138 [algR] by phosphorylation.
cis-11-Methyl-2-dodecenoic acid/12-Methyltetradecanoic acid is linked to rpfC (relation type not given).
rpfC activates rpfG by phosphorylation.
rpfC dissociates from rpfF.
rpfG acts indirectly on rpoN.
PXO_00798 [regB] activates PXO_00797 [regA] by phosphorylation.
PXO_00797 [regA] induces expression of PXO_00210 [CYC], petA, PXO_00440 [CYTB], PXO_00439 [CYC1], PXO_02214 [cydA] group (PXO_02214 [cydA], PXO_03019 [cydA], PXO_00335 [cydA], PXO_00336 [cydA]) and cydB.
PXO_01016 [flgM]/PXO_06150 [flgM] inhibits fliA.

## Genes
PXO_02493: two-component system sensor protein [K07636; EC 2.7.13.3]
phoB (PXO_02492): phosphate regulon transcriptional regulatory protein PhoB [K07657]
PXO_01900: alkaline phosphatase [K01077; EC 3.1.3.1]
PXO_03244: alkaline phosphatase [K01113; EC 3.1.3.1]
PXO_03245: alkaline phosphatase [K01113; EC 3.1.3.1]
pstS (PXO_05583): phosphate ABC transporter, phosphate-binding protein PstS [K02040]
pstS (PXO_00789): phosphate ABC transporter, phosphate-binding protein PstS [K02040]
raxH2 (PXO_02837): two-component system sensor protein required for AvrXa21activity H2 (raxH2) [K07637; EC 2.7.13.3]
raxR2 (PXO_02836): two-component system regulatory protein (response regulator) required for AvrXa21 activity R2 (raxR2) [K07660]
PXO_03490: phosphatase [K09474; EC 3.1.3.2]
virG (PXO_00241): VirG [K07659]
PXO_01713: periplasmic protease [K04771; EC 3.4.21.107]
creC (PXO_04742): sensor protein CreC [K07641; EC 2.7.13.3]
baeS (PXO_03763): sensor protein BaeS [K07642; EC 2.7.13.3]
PXO_03764: two-component system regulatory protein [K07664]
PXO_03982: membrane fusion protein [K07799]
PXO_03981: acriflavin resistance protein [K07788]
PXO_03980: acriflavin resistance protein [K07789]
PXO_02325: signal transduction histidine kinase [K07645; EC 2.7.13.3]
PXO_02326: DNA-binding response regulator [K07666]
PXO_01001: flagellar protein [K02406]
PXO_06165: flagellar protein [K02406]
fliA (PXO_00957): RNA polymerase sigma factor FliA [K02405]
fliA (PXO_06209): RNA polymerase sigma factor FliA [K02405]
motA (PXO_00026): MotA protein [K02556]
motA (PXO_03068): flagellar motor component MotA [K02556]
kdpD (PXO_04384): sensor protein KdpD [K07646; EC 2.7.13.3]
PXO_04383: two-component system regulatory protein [K07667]
kdpA (PXO_04387): K+-transporting ATPase, [K01546]
kdpB (PXO_04386): K+-transporting ATPase, [K01547; EC 7.2.2.6]
kdpC (PXO_04385): K+-transporting ATPase, [K01548]
PXO_02406: two-component system sensor protein [K07649; EC 2.7.13.3]
PXO_02407: two-component system regulatory protein [K07774]
PXO_04027: cytochrome oxidase assembly protein [K02259; EC 1.17.99.9]
dnaA (PXO_03483): chromosomal replication initiator protein DnaA [K02313]
fmtc (PXO_01770): oxacillin resistance-associated protein fmtc [K14205; EC 2.3.2.3]
PXO_04244: D-alanyl-D-alanine dipeptidase [K08641; EC 3.4.13.22]
PXO_04455: D-alanyl-D-alanine carboxypeptidase family [K07260; EC 3.4.17.14]
PXO_04139: two-component system sensor protein [K08082; EC 2.7.13.3]
PXO_04138: two-component system regulatory protein [K08083]
PXO_02799: sodium ABC transporter ATP-binding protein [K09697; EC 7.2.2.4]
PXO_02800: ABC transporter sodium permease [K09696]
PXO_01515: transcriptional regulator LuxR/uhpA family [K07689]
PXO_02209: transcriptional regulator AhyR/AsaR family [K07782]
csrA (PXO_00146): carbon storage regulator [K03563]
PXO_01660: beta-lactamase [K01467; EC 3.5.2.6]
PXO_01135: spore Coat Protein U domain family [K27078]
PXO_01138: protein U [K27078]
PXO_01137: pili assembly chaperone [K07346]
PXO_01133: pili assembly chaperone [K07346]
fasD (PXO_01136): outer membrane usher protein FasD [K07347]
glnD (PXO_01140): protein-P-II uridylyltransferase [K00990; EC 2.7.7.59]
PXO_03567: nitrogen regulatory protein P-II [K04751]
PXO_03655: nitrogen regulatory protein P-II [K04751]
PXO_03565: two-component system sensor protein [K07708; EC 2.7.13.3]
ntrC (PXO_03564): nitrogen regulation protein NR(I) [K07712]
glnA (PXO_03568): glutamine synthetase, type I [K01915; EC 6.3.1.2]
PXO_00464: gamma-glutamylputrescine synthetase [K01915; EC 6.3.1.2]
PXO_00463: glutamine synthetase [K01915; EC 6.3.1.2]
PXO_01963: glutamine synthetase family protein [K01915; EC 6.3.1.2]
PXO_04228: 3-ketoacyl-CoA thiolase [K00626; EC 2.3.1.9]
PXO_01744: acetoacetyl-CoA thiolase [K00626; EC 2.3.1.9]
PXO_02396: C4-dicarboxylate transport protein [K11103]
PXO_04880: two-component system sensor protein [K02668; EC 2.7.13.3]
PXO_04881: two-component system regulatory protein [K02667]
rpoN (PXO_02227): RNA polymerase sigma-54 factor [K03092]
rpoN (PXO_00995): RNA polymerase sigma-54 factor [K03092]
rpoN (PXO_06171): RNA polymerase sigma-54 factor [K03092]
PXO_04886: pilin [K02650]
PXO_04051: fimbrial protein [K02650]
PXO_00055: chemotaxis protein methyltransferase 2 [K00575; EC 2.1.1.80]
cheR (PXO_04754): CheR methyltransferase, SAM binding domain [K00575; EC 2.1.1.80]
PXO_03023: methyltransferase [K13924; EC 2.1.1.80, 3.1.1.61]
PXO_00043: chemotaxis protein [K03406]
PXO_00039: chemotaxis protein [K03406]
PXO_00041: chemotaxis protein [K03406]
PXO_00047: chemotaxis protein [K03406]
PXO_04751: chemotaxis protein [K03406]
PXO_00916: methyl-accepting chemotaxis protein [K03406]
PXO_01024: chemotaxis protein [K03406]
PXO_00054: methyl-accepting chemotaxis protein [K03406]
PXO_06142: chemotaxis protein [K03406]
PXO_00046: chemotaxis protein [K03406]
PXO_00045: chemotaxis protein [K03406]
PXO_04752: chemotaxis protein [K03408]
PXO_00029: chemotaxis protein [K03408]
PXO_00050: chemotaxis signal transduction protein [K03408]
cheA (PXO_00032): chemotaxis protein CheA [K03407; EC 2.7.13.3]
cheA (PXO_00954): chemotaxis protein CheA [K03407; EC 2.7.13.3]
cheA (PXO_06212): chemotaxis protein CheA [K03407; EC 2.7.13.3]
PXO_00031: chemotaxis response regulator [K03413]
cheY (PXO_00956): chemotaxis response regulator CheY [K03413]
cheY (PXO_06210): chemotaxis response regulator CheY [K03413]
PXO_04755: chemotaxis response regulator protein-glutamate methylesterase group 2operon [K03412; EC 3.1.1.61, 3.5.1.44]
PXO_00057: chemotaxis response regulator protein-glutamate methylesterase group 1operon [K03412; EC 3.1.1.61, 3.5.1.44]
PXO_01014: chemotaxis protein [K03415]
PXO_06152: chemotaxis protein [K03415]
PXO_01605: pilus biogenesis protein [K02660]
PXO_01604: pilus biogenesis protein [K02659]
pilL (PXO_01607): PilL protein [K06596]
pilG (PXO_01602): type IV pilus response regulator PilG [K02657]
pilH (PXO_01603): PilH [K02658]
pilH (PXO_02637): regulatory protein PilH family [K02658]
PXO_01608: glutamate methyltransferase [K06597]
PXO_01609: conserved hypothetical protein [K06598]
PXO_00993: transcriptional regulator [K10941]
PXO_06173: transcriptional regulator [K10941]
rpfC (PXO_00069): two component sensor-regulator hybrid protein RpfC [K10715; EC 2.7.13.3]
rpfG (PXO_00070): Two-component system response regulator RpfG [K13815]
PXO_04006: cAMP-regulatory protein [K10914]
rpfF (PXO_00068): RpfF protein [K13816]
PXO_00798: two-component system sensor protein [K15011; EC 2.7.13.3]
PXO_00797: two-component system regulatory protein [K15012]
petA (PXO_00441): ubiquinol-Cytochrome c reductase, iron-sulfur subunit [K00411; EC 7.1.1.8]
PXO_00440: ubiquinol cytochrome [K00412]
PXO_00439: ubiquinol cytochrome [K00413]
PXO_00210: cytochrome C2 [K08738]
PXO_02214: cytochrome [K00425; EC 7.1.1.7]
PXO_03019: cytochrome [K00425; EC 7.1.1.7]
PXO_00335: cytochrome [K00425; EC 7.1.1.7]
PXO_00336: cytochrome [K00425; EC 7.1.1.7]
cydB (PXO_02215): cytochrome [K00426; EC 7.1.1.7]
raxC (PXO_02621): outer membrane protein required for AvrXa21 activity [K12340]
gumB (PXO_01391): exopolysaccharide xanthan biosynthesis export protein GumB [K01991]
PXO_00584: low molecular weight phosphotyrosine protein phosphatase [K25307; EC 3.1.3.48]
PXO_00373: pectinesterase [K01051; EC 3.1.1.11]
PXO_03298: endoglucanase [K01179; EC 3.2.1.4]
PXO_04151: major extracellular endoglucanase [K01179; EC 3.2.1.4]
PXO_03301: endoglucanase [K01179; EC 3.2.1.4]
PXO_03299: endoglucanase [K01179; EC 3.2.1.4]
PXO_04176: exoglucanase [K19668; EC 3.2.1.91]
PXO_01016: flagellar protein [K02398]
PXO_06150: flagellar protein [K02398]

## Compounds on the reference map, across all species
Oxygen; Orthophosphate; L-Glutamate; D-Glucose; Manganese; Oxaloacetate; Zinc cation; Succinate; L-Aspartate; L-Glutamine; Copper; Nitrite; D-Glucose 6-phosphate; Fumarate; (S)-Malate; Citrate; Acetoacetate; CO; Potassium cation; Nitrate; Hydrogen; Nickel; Magnesium cation; Ubiquinone; Nitric oxide; L-Noradrenaline; Nitrogen; L-Adrenaline; Menaquinone; L-Fucose; Trimethylamine N-oxide; Bacitracin; Tetrathionate; (3R)-3-Hydroxydodecanoyl-[acyl-carrier protein]; 2-Demethylmenaquinone; Fe-enterobactin; Vancomycin; Lead; Polymyxin B; N-(3-(S)-Hydroxybutyryl)homoserine lactone; 3-Hydroxy-palmitic acid methyl ester; Ramoplanin A2; Colistin sulfate; Fe3+; AI-2; 3',5'-Cyclic diGMP; CAI-1; 12-Methyltetradecanoic acid; cis-11-Methyl-2-dodecenoic acid; AIP-1; CSP; AIP-2; AIP-3; AIP-4; AgrD1 peptide

## Related pathways
Oxidative phosphorylation; Peptidoglycan biosynthesis; Nitrogen metabolism; Bacterial chemotaxis; Flagellar assembly; Bacterial secretion system
